Cardiolipin Biosynthesis CL(12:0/i-13:0/24:0/i-24:0) (SMP0267686)

Organism: Mus musculus
Category: Metabolite Pathway / Metabolic

Summary
Cardiolipin (CL) is an important component of the inner mitochondrial membrane where it constitutes about 20% of the total lipid composition. It is essential for the optimal function of numerous enzymes that are involved in mitochondrial energy metabolism (Wikipedia). Cardiolipin biosynthesis occurs mainly in the mitochondria, but there also exists an alternative synthesis route for CDP-diacylglycerol that takes place in the endoplasmic reticulum. This second route may supplement this pathway. All membrane-localized enzymes are coloured dark green in the image. First, dihydroxyacetone phosphate (or glycerone phosphate) from glycolysis is used by the cytosolic enzyme glycerol-3-phosphate dehydrogenase [NAD(+)] to synthesize sn-glycerol 3-phosphate. Second, the mitochondrial outer membrane enzyme glycerol-3-phosphate acyltransferase esterifies an acyl-group to the sn-1 position of sn-glycerol 3-phosphate to form 1-acyl-sn-glycerol 3-phosphate (lysophosphatidic acid or LPA). Third, the enzyme 1-acyl-sn-glycerol-3-phosphate acyltransferase converts LPA into phosphatidic acid (PA or 1,2-diacyl-sn-glycerol 3-phosphate) by esterifying an acyl-group to the sn-2 position of the glycerol backbone. PA is then transferred to the inner mitochondrial membrane to continue cardiolipin synthesis. Fourth, magnesium-dependent phosphatidate cytidylyltransferase catalyzes the conversion of PA into CDP-diacylglycerol. Fifth, CDP-diacylglycerol--glycerol-3-phosphate 3-phosphatidyltransferase synthesizes phosphatidylglycerophosphate (PGP). Sixth, phosphatidylglycerophosphatase and protein-tyrosine phosphatase dephosphorylates PGP to form phosphatidylglycerol (PG). Last, cardiolipin synthase catalyzes the synthesis of cardiolipin by transferring a phosphatidyl group from a second CDP-diacylglycerol to PG. It requires a divalent metal cation cofactor.

References
PMID 3027100, PMID 3755721, PMID 3015943, PMID 1721057, PMID 16682971, PMID 16141072